One subsystem of ah1.chip10.200301_constrained (YahyaFarooqi/AntiGEM), a genome-scale metabolic model of Bacillus subtilis subsp. subtilis str. 168: 5 reactions and 4 genes.
The model file names no subsystems; reactions are grouped by the subsystem or pathway that their identifiers have in BiGG, VMH, KEGG or MetaCyc, so a group may be only a fragment of its pathway.

- D-Xylulose 5-phosphate -> D-Ribulose 5-phosphate in the cytosol. Ribulose 5-phosphate 3-epimerase (EC 5.1.3.1), encoded by rpe [BSU15790]. Rhea 13677, 13680; KEGG R01529; MetaNetX MNXR104083.
- D-Ribulose 5-phosphate -> Alpha-D-Ribose 5-phosphate in the cytosol. Ribose-5-phosphate isomerase (EC 5.3.1.6), encoded by rpiB [BSU36920]. MetaNetX MNXR104084.
- D-Erythrose 4-phosphate + D-Fructose 6-phosphate -> Glyceraldehyde 3-phosphate + Sedoheptulose 7-phosphate in the cytosol. Transaldolase (EC 2.2.1.2), encoded by tal [BSU37110]. Rhea 17056, 17055; KEGG R01827; MetaNetX MNXR104715.
- Glyceraldehyde 3-phosphate + Sedoheptulose 7-phosphate -> Alpha-D-Ribose 5-phosphate + D-Xylulose 5-phosphate in the cytosol. Transketolase (EC 2.2.1.1), encoded by tktA [BSU17890]. MetaNetX MNXR104868.
- D-Fructose 6-phosphate + Glyceraldehyde 3-phosphate -> D-Erythrose 4-phosphate + D-Xylulose 5-phosphate in the cytosol. Transketolase (EC 2.2.1.1), encoded by tktA [BSU17890]. Rhea 27627, 27628; KEGG R01830; MetaNetX MNXR104869.

Subsystem: Pentose phosphate pathway